Peptidoglycan biosynthesis in Lacticaseibacillus paracasei subsp. paracasei Lpp225
Subsystem of Lactobacillus paracasei subsp. paracasei Lpp225 (Tjmoutinho/Lactobacillus), a genome-scale metabolic model of Lacticaseibacillus paracasei subsp. paracasei Lpp225. It holds 6 reactions and 4 genes.
The model file names no subsystems; reactions are grouped by the subsystem or pathway that their identifiers have in BiGG, VMH, KEGG or MetaCyc, so a group may be only a fragment of its pathway.

- ATP + L-Lysine + UDP-N-acetylmuramoyl-L-alanyl-D-glutamate <=> ADP + Phosphate + H+ + UDP-N-acetylmuramoyl-L-alanyl-D-glutamyl-L-lysine in the cytosol. UDP-N-acetylmuramoyl-L-alanyl-D-glutamate:L-lysine gamma-ligase (ADP-forming) (EC 6.3.2.7), encoded by 1256225_._3_._peg_._1302.
- H2O + Bactoprenyl diphosphate => Phosphate + 2 H+ + Undecaprenylphosphate in the cytosol. Undecaprenyl-diphosphate phosphohydrolase (EC 3.6.1.27), encoded by 1256225_._3_._peg_._1831.
- Undecaprenylphosphate + UDPMurAc(oyl-L-Ala-D-gamma-Glu-L-Lys-D-Ala-D-Ala) <=> UMP + MurAc(oyl-L-Ala-D-gamma-Glu-L-Lys-D-Ala-D-Ala)-diphospho- undecaprenol in the cytosol. UDPMurAc(oyl-L-Ala-D-gamma-Glu-L-Lys-D-Ala-D-Ala):undecaprenyl-phosphate phospho-N-acetylmuramoyl-pentapeptide-transferase (EC 2.7.8.13), encoded by 1256225_._3_._peg_._250.
- Undecaprenylphosphate + UDP-N-acetylmuramoyl-L-alanyl-D-glutamyl-6-carboxy-L-lysyl-D-alanyl- D-alanine <=> UMP + Undecaprenyl-diphospho-N-acetylmuramoyl-L-alanyl-D-glutamyl-meso-2-6-diaminopimeloyl-D-alanyl-D-alanine in the cytosol. UDP-N-acetylmuramoyl-L-alanyl-gamma-D-glutamyl-meso-2,6-diaminopimeloyl-D-alanyl-D-alanine:undecaprenyl-phosphate phospho-N-acetylmuramoyl-pentapeptide-transferase (EC 2.7.8.13), encoded by 1256225_._3_._peg_._250.
- UDP-N-acetylglucosamine + Undecaprenyl-diphospho-N-acetylmuramoyl-L-alanyl-D-glutamyl-meso-2-6-diaminopimeloyl-D-alanyl-D-alanine <=> UDP + Undecaprenyl-diphospho-N-acetylmuramoyl--N-acetylglucosamine-L-ala-D-glu-meso-2-6-diaminopimeloyl-D-ala-D-ala in the cytosol. UDP-N-acetyl-D-glucosamine:undecaprenyl-diphospho-N-acetylmuramoyl-L-alanyl-gamma-D-glutamyl-meso-2,6-diaminopimeloyl-D-alanyl-D-alanine 4-beta-N-acetylglucosaminlytransferase (EC 2.4.1.227), encoded by 1256225_._3_._peg_._248.
- UDP-N-acetylglucosamine + MurAc(oyl-L-Ala-D-gamma-Glu-L-Lys-D-Ala-D-Ala)-diphospho- undecaprenol <=> UDP + Undecaprenyl-diphospho-N-acetylmuramoyl-(N-acetylglucosamine)-L-alanyl-gamma-D-glutamyl-L-lysyl-D-alanyl-D-alanine in the cytosol. UDP-N-acetyl-D-glucosamine:N-acetyl-alpha-D-muramyl(oyl-L-Ala-gamma-D-Glu-L-Lys-D-Ala-D-Ala)-diphosphoundecaprenol 4-beta-N-acetylglucosaminlytransferase (EC 2.4.1.227), encoded by 1256225_._3_._peg_._248.

Genes: 1256225_._3_._peg_._248, 1256225_._3_._peg_._250, 1256225_._3_._peg_._1302, 1256225_._3_._peg_._1831